Path2Models BMID000000141170: Alanine, aspartate and glutamate metabolism
Organism: Vibrio parahaemolyticus serotype O3:K6 (strain RIMD 2210633)
31 reactions and 70 genes.
The model assigns no subsystems; reactions are grouped by the KEGG pathway of their KEGG reaction, so a group may be only a fragment of its pathway. Arrows are two-way because the pipeline did not curate directions.

1. 5-phosphoribosylamine:diphosphate phospho-alpha-D-ribosyltransferase (glutamate-amidating) (MNXR55597_i), EC 2.4.2.14
   H2O + L-glutamine zwitterion + 5-phosphoribosyl diphosphate <=> diphosphate(3-) + 5-phosphonato-D-ribosylaminium(1-) + L-glutamate  (intracellular)
   Genes: purF [VP2185] or MetaCyc_GHK4_2242_MONOMER
   KEGG R01072

2. hydrogen-carbonate:L-glutamine amido-ligase (ADP-forming, carbamate-phosphorylating) (MNXR33037_i), EC 6.3.5.5
   H2O + 2 ATP + L-glutamine zwitterion + bicarbonate <=> 2 H(+) + carbamoyl phosphate(2-) + 2 ADP + L-glutamate + phosphate  (intracellular)
   Genes: VP_RS01140 [VP0232] or carA [VP0470] or carB [VP0471] or MetaCyc_GHK4_243_MONOMER or MetaCyc_GHK4_482_MONOMER or MetaCyc_GHK4_483_MONOMER
   KEGG R00575

3. carbamoyl-phosphate:L-aspartate carbamoyltransferase (MNXR856_i), EC 2.1.3.2
   H(+) + N-carbamoyl-L-aspartate(2-) + phosphate <=> carbamoyl phosphate(2-) + L-aspartate(1-)  (intracellular)
   Genes: pyrB [VP2654] or pyrI [VP2655] or MetaCyc_GHK4_2743_MONOMER or MetaCyc_GHK4_2744_MONOMER
   KEGG R01397

4. IMP:L-aspartate ligase (GDP-forming) (MNXR54990_i), EC 6.3.4.4
   H(+) + IMP(2-) + L-aspartate(1-) + GTP <=> 2 H(+) + GDP(2-) + N(6)-(1,2-dicarboxylatoethyl)-AMP(4-) + phosphate  (intracellular)
   Genes: VP_RS13780 [VP2812] or VP_RS17040 [VPA0375] or MetaCyc_GHK4_3607_MONOMER or MetaCyc_GHK4_2906_MONOMER
   KEGG R01135

5. N6-(1,2-dicarboxyethyl)AMP AMP-lyase (fumarate-forming) (MNXR514_i), EC 4.3.2.2
   AMP + fumarate(2-) <=> N(6)-(1,2-dicarboxylatoethyl)-AMP(4-)  (intracellular)
   Genes: purB [VP1128] or MetaCyc_GHK4_1177_MONOMER
   KEGG R01083

6. L-aspartate:L-glutamine amido-ligase (AMP-forming) (MNXR33036_i), EC 6.3.5.4
   H2O + ATP + L-glutamine zwitterion + L-aspartate(1-) <=> H(+) + diphosphate(3-) + AMP + L-asparagine zwitterion + L-glutamate  (intracellular)
   Genes: asnB [VP0826] or ansA [VP2153] or ansB [VPA0374] or VP_RS02300 [VP0481] or gltB [VP0482] or VP_RS02310 [VP0483] or gltB [VP0484] or MetaCyc_GHK4_867_MONOMER
   KEGG R00578

7. L-Asparagine amidohydrolase (MNXR842_i), EC 3.5.1.1, 3.5.1.38, 3.5.5.4
   NH4(+) + L-aspartate(1-) <=> L-asparagine zwitterion + H2O  (intracellular)
   Genes: ansA [VP2153] or ansB [VPA0374] or asnB [VP0826] or MetaCyc_GHK4_2875_MONOMER or MetaCyc_GHK4_3606_MONOMER or MetaCyc_GHK4_2210_MONOMER
   KEGG R00485

8. L-aspartate:ammonia ligase (AMP-forming) (MNXR844_i), EC 6.3.1.1, 6.3.5.4
   H(+) + diphosphate(3-) + AMP + L-asparagine zwitterion <=> NH4(+) + ATP + L-aspartate(1-)  (intracellular)
   Genes: asnB [VP0826] or ansA [VP2153] or ansB [VPA0374] or MetaCyc_GHK4_867_MONOMER
   KEGG R00483

9. L-Aspartic acid:oxygen oxidoreductase (deaminating) (MNXR863_i), EC 1.4.3.15, 1.4.3.16, 1.4.3.2
   H2O + dioxygen + L-aspartate(1-) <=> NH4(+) + hydrogen peroxide + oxaloacetate  (intracellular)
   Genes: nadB [VP2580]
   KEGG R00357

10. L-Aspartate ammonia-lyase (MNXR869_i), EC 3.5.1.38, 4.3.1.1
   NH4(+) + fumarate(2-) <=> L-aspartate(1-)  (intracellular)
   Genes: aspA [VP2863] or MetaCyc_GHK4_2970_MONOMER
   KEGG R00490

11. L-Aspartate:2-oxoglutarate aminotransferase (MNXR32641_i), EC 2.6.1.1
   oxaloacetate + L-glutamate <=> 2-oxoglutarate + L-aspartate(1-)  (intracellular)
   Genes: VP_RS19660 [VPA0936] or VP_RS04520 [VP0927] or MetaCyc_GHK4_969_MONOMER
   KEGG R00355

12. L-Alanine:2-oxoglutarate aminotransferase (MNXR32635_i), EC 2.6.1.2
   pyruvate + L-glutamate <=> 2-oxoglutarate + L-alanine zwitterion  (intracellular)
   Genes: VP_RS04520 [VP0927] or ald [VP1103] or VP_RS13315 [VP2714] or VP_RS19660 [VPA0936] or MetaCyc_GHK4_969_MONOMER
   KEGG R00258

13. L-Glutamate:NADP+ oxidoreductase (transaminating) (MNXR31609_i), EC 1.4.1.13
   H(+) + 2-oxoglutarate + L-glutamine zwitterion + NADPH <=> NADP(+) + 2 L-glutamate  (intracellular)
   Genes: VP_RS02300 [VP0481] or gltB [VP0482] or VP_RS02310 [VP0483] or gltB [VP0484] or VP_RS07710 [VP1602] or VP_RS19660 [VPA0936] or asnB [VP0826] or MetaCyc_GHK4_3999_MONOMER or MetaCyc_GHK4_496_MONOMER or MetaCyc_GHK4_1248_MONOMER or MetaCyc_GHK4_493_MONOMER or MetaCyc_GHK4_494_MONOMER or MetaCyc_GHK4_495_MONOMER
   KEGG R00114

14. L-glutamate:NAD+ oxidoreductase (transaminating) (MNXR31608_i), EC 1.4.1.14
   H(+) + NADH(2-) + 2-oxoglutarate + L-glutamine zwitterion <=> NAD(+) + 2 L-glutamate  (intracellular)
   Genes: VP_RS02300 [VP0481] or gltB [VP0482] or VP_RS02310 [VP0483] or gltB [VP0484] or VP_RS07710 [VP1602] or VP_RS19660 [VPA0936] or asnB [VP0826] or MetaCyc_GHK4_3999_MONOMER or MetaCyc_GHK4_496_MONOMER or MetaCyc_GHK4_1248_MONOMER
   KEGG R00093

15. L-glutamate:NAD+ oxidoreductase (deaminating) (MNXR32818_i), EC 1.4.1.2, 1.4.1.3, 1.4.1.4
   H2O + NAD(+) + L-glutamate <=> H(+) + NADH(2-) + NH4(+) + 2-oxoglutarate  (intracellular)
   Genes: VP_RS07710 [VP1602] or VP_RS02300 [VP0481] or gltB [VP0482] or VP_RS02310 [VP0483] or gltB [VP0484] or VP_RS19660 [VPA0936] or MetaCyc_GHK4_1653_MONOMER
   KEGG R00243

16. 4-aminobutanoate:2-oxoglutarate aminotransferase (MNXR30569_i), EC 2.6.1.19
   4-oxobutanoate + L-glutamate <=> 4-aminobutanoate + 2-oxoglutarate  (intracellular)
   Genes: gabT [VP1771] or VP_RS16405 [VPA0234] or MetaCyc_GHK4_1822_MONOMER or MetaCyc_GHK4_3466_MONOMER
   KEGG R01648

17. L-glutamate 1-carboxy-lyase (4-aminobutanoate-forming) (MNXR31600_i), EC 4.1.1.15, 4.1.1.19
   H(+) + L-glutamate <=> CO(2) + 4-aminobutanoate  (intracellular)
   Genes: panP [VP1237] or MetaCyc_GHK4_1286_MONOMER
   KEGG R00261

18. 4-aminobutyrate transaminase (pyruvate dependent) (MNXR22781_i), EC 2.6.1.-, 2.6.1.96
   4-oxobutanoate + L-alanine zwitterion <=> 4-aminobutanoate + pyruvate  (intracellular)
   Genes: gabT [VP1771] or VP_RS16405 [VPA0234]
   KEGG R10178

19. L-Alanine:glyoxylate aminotransferase (MNXR574_i), EC 2.6.1.44
   pyruvate + glycine <=> L-alanine zwitterion + glyoxylate  (intracellular)
   Genes: VP_RS13315 [VP2714] or VP_RS04520 [VP0927] or ald [VP1103]
   KEGG R00369

20. L-Alanine:NAD+ oxidoreductase (deaminating) (MNXR621_i), EC 1.4.1.1
   H2O + L-alanine zwitterion + NAD(+) <=> H(+) + NADH(2-) + NH4(+) + pyruvate  (intracellular)
   Genes: ald [VP1103] or VP_RS04520 [VP0927] or VP_RS13315 [VP2714] or MetaCyc_GHK4_1152_MONOMER
   KEGG R00396

21. Succinate-semialdehyde:NAD+ oxidoreductase (MNXR4909_i), EC 1.2.1.16, 1.2.1.24
   2 H(+) + NADH(2-) + succinate(2-) <=> 4-oxobutanoate + H2O + NAD(+)  (intracellular)
   Genes: VP_RS08520 [VP1772] or VP_RS12855 [VP2630]
   KEGG R00713

22. (S)-1-pyrroline-5-carboxylate:NAD+ oxidoreductase (MNXR32068_i), EC 1.5.1.-, 1.5.1.12
   2 H2O + (S)-1-pyrroline-5-carboxylate + NAD(+) <=> H(+) + NADH(2-) + L-glutamate  (intracellular)
   Genes: putA [VPA1726]
   KEGG R00707

23. L-Glutamate:ammonia ligase (ADP-forming) (MNXR32767_i), EC 6.3.1.2
   H(+) + L-glutamine zwitterion + ADP + phosphate <=> NH4(+) + ATP + L-glutamate  (intracellular)
   Genes: glnA [VP0121] or glsB [VP2623] or MetaCyc_GHK4_1832_MONOMER or MetaCyc_GHK4_132_MONOMER
   KEGG R00253

24. L-Glutamine amidohydrolase (MNXR32746_i), EC 1.4.1.13, 1.4.7.1, 3.5.1.2, 3.5.1.38, 4.3.3.6, 6.3.5.4, 6.3.5.5
   H2O + L-glutamine zwitterion <=> NH4(+) + L-glutamate  (intracellular)
   Genes: glsB [VP2623] or glnA [VP0121] or MetaCyc_GHK4_3999_MONOMER or MetaCyc_GHK4_496_MONOMER or MetaCyc_GHK4_867_MONOMER or MetaCyc_GHK4_1248_MONOMER or MetaCyc_GHK4_243_MONOMER or MetaCyc_GHK4_482_MONOMER or MetaCyc_GHK4_483_MONOMER or MetaCyc_GHK4_493_MONOMER or MetaCyc_GHK4_494_MONOMER or MetaCyc_GHK4_495_MONOMER or MetaCyc_GHK4_2691_MONOMER
   KEGG R00256

25. (S)-1-pyrroline-5-carboxylate:NADP+ oxidoreductase (MNXR32829_i), EC 1.5.1.12
   2 H2O + (S)-1-pyrroline-5-carboxylate + NADP(+) <=> H(+) + NADPH + L-glutamate  (intracellular)
   Genes: putA [VPA1726] or MetaCyc_GHK4_4966_MONOMER
   KEGG R00708

26. L-glutamine:D-fructose-6-phosphate isomerase (deaminating) (MNXR37162_i), EC 2.6.1.16
   L-glutamine zwitterion + beta-D-fructofuranose 6-phosphate(2-) <=> 2-ammonio-2-deoxy-D-glucopyranose 6-phosphate(1-) + L-glutamate  (intracellular)
   Genes: glmS [VP0359] or cobB [VP1524] or nagB [VPA0038] or MetaCyc_GHK4_370_MONOMER
   KEGG R00768

27. L-Glutamate:NADP+ oxidoreductase (deaminating) (MNXR33333_i), EC 1.4.1.13, 1.4.1.2, 1.4.1.3, 1.4.1.4
   H2O + NADP(+) + L-glutamate <=> H(+) + NH4(+) + 2-oxoglutarate + NADPH  (intracellular)
   Genes: VP_RS02300 [VP0481] or gltB [VP0482] or VP_RS02310 [VP0483] or gltB [VP0484] or VP_RS07710 [VP1602] or VP_RS19660 [VPA0936] or MetaCyc_GHK4_3999_MONOMER or MetaCyc_GHK4_496_MONOMER or MetaCyc_GHK4_1248_MONOMER or MetaCyc_GHK4_493_MONOMER or MetaCyc_GHK4_494_MONOMER or MetaCyc_GHK4_495_MONOMER
   KEGG R00248

28. Succinate-semialdehyde:NADP+ oxidoreductase (MNXR4910_i), EC 1.2.1.16, 1.2.1.79
   2 H(+) + succinate(2-) + NADPH <=> 4-oxobutanoate + H2O + NADP(+)  (intracellular)
   Genes: VP_RS08520 [VP1772] or VP_RS12855 [VP2630] or MetaCyc_GHK4_1823_MONOMER or MetaCyc_GHK4_2710_MONOMER
   KEGG R00714

29. L-alanine:oxaloacetate aminotransferase (MNXR14595_i), EC 2.6.1.12
   pyruvate + L-aspartate(1-) <=> L-alanine zwitterion + oxaloacetate  (intracellular)
   Genes: VP_RS04520 [VP0927] or ald [VP1103] or VP_RS13315 [VP2714]
   KEGG R00400

30. L-Citrulline:L-aspartate ligase (AMP-forming) (MNXR783_i), EC 6.3.4.5
   H(+) + diphosphate(3-) + AMP + (N(omega)-L-arginino)succinate(1-) <=> L-citrulline zwitterion + ATP + L-aspartate(1-)  (intracellular)
   Genes: VP_RS13535 [VP2757] or MetaCyc_GHK4_2851_MONOMER
   KEGG R01954

31. 2-(Nomega-L-arginino)succinate arginine-lyase (fumarate-forming) (MNXR782_i), EC 4.3.2.1
   L-argininium(1+) + fumarate(2-) <=> (N(omega)-L-arginino)succinate(1-)  (intracellular)
   Genes: argH [VP2756] or MetaCyc_GHK4_2850_MONOMER
   KEGG R01086